# Cardiolipin Biosynthesis CL(a-13:0/i-12:0/i-19:0/a-13:0) (SMP0045491, PW046397)

Organism: Homo sapiens
Category: Disease

## Steps
1. NADH + Dihydroxyacetone phosphate + Hydrogen Ion => NAD + Glycerol 3-phosphate; catalyst: Glycerol-3-phosphate dehydrogenase [NAD(+)], cytoplasmic (GPD1)
2. Anteisotridecanoyl-CoA + Glycerol 3-phosphate => Coenzyme A + LPA(a-13:0/0:0); catalyst: Glycerol-3-phosphate acyltransferase 1, mitochondrial (GPAM)
3. Isododecanoyl-CoA + LPA(a-13:0/0:0) => Coenzyme A + PA(a-13:0/i-12:0); catalyst: 1-acyl-sn-glycerol-3-phosphate acyltransferase epsilon (AGPAT5)
4. PA(a-13:0/i-12:0) + Cytidine triphosphate => CDP-DG(a-13:0/i-12:0) + Pyrophosphate; catalyst: Phosphatidate cytidylyltransferase 2 (CDS2); EC 2.7.7.41
5. CDP-DG(a-13:0/i-12:0) + Glycerol 3-phosphate => Cytidine monophosphate + PGP(a-13:0/i-12:0); catalyst: CDP-diacylglycerol--glycerol-3-phosphate 3-phosphatidyltransferase, mitochondrial (PGS1); EC 2.7.8.5
6. Water + PGP(a-13:0/i-12:0) => PG(a-13:0/i-12:0) + Phosphate; catalyst: Phosphatidylglycerophosphatase and protein-tyrosine phosphatase 1 (PTPMT1)
7. CDP-DG(i-19:0/a-13:0) + PG(a-13:0/i-12:0) => Cytidine monophosphate + CL(a-13:0/i-12:0/i-19:0/a-13:0); catalyst: Cardiolipin synthase (CRLS1)

## Linked pathways
Glycolysis via Dihydroxyacetone phosphate

## Proteins
Phosphatidate cytidylyltransferase 2 (CDS2, O95674); Cardiolipin synthase (CRLS1, Q9UJA2); CDP-diacylglycerol--glycerol-3-phosphate 3-phosphatidyltransferase, mitochondrial (PGS1, Q32NB8); Glycerol-3-phosphate acyltransferase 1, mitochondrial (GPAM, Q9HCL2); Glycerol-3-phosphate dehydrogenase [NAD(+)], cytoplasmic (GPD1, P21695); Phosphatidylglycerophosphatase and protein-tyrosine phosphatase 1 (PTPMT1, Q8WUK0); 1-acyl-sn-glycerol-3-phosphate acyltransferase epsilon (AGPAT5, Q9NUQ2)

## Metabolites
Anteisotridecanoyl-CoA; CDP-DG(a-13:0/i-12:0); CDP-DG(i-19:0/a-13:0); CL(a-13:0/i-12:0/i-19:0/a-13:0); Coenzyme A; Cytidine monophosphate; Cytidine triphosphate; Dihydroxyacetone phosphate; Glycerol 3-phosphate; Hydrogen Ion; Isododecanoyl-CoA; LPA(a-13:0/0:0); NAD; NADH; PA(a-13:0/i-12:0); PG(a-13:0/i-12:0); PGP(a-13:0/i-12:0); Phosphate; Pyrophosphate; Water

## Description
Cardiolipin (CL) is an important component of the inner mitochondrial membrane where it constitutes about 20% of the total lipid composition. It is essential for the optimal function of numerous enzymes that are involved in mitochondrial energy metabolism. (Wikipedia) Cardiolipin biosynthesis occurs mainly in the mitochondria, but there also exists an alternative synthesis route for CDP-diacylglycerol that takes place in the endoplasmic reticulum. This second route may supplement this pathway. All membrane-localized enzymes are coloured dark green in the image. First, dihydroxyacetone phosphate (or glycerone phosphate) from glycolysis is used by the cytosolic enzyme glycerol-3-phosphate dehydrogenase [NAD(+)] to synthesize sn-glycerol 3-phosphate. Second, the mitochondrial outer membrane enzyme glycerol-3-phosphate acyltransferase esterifies an acyl-group to the sn-1 position of sn-glycerol 3-phosphate to form 1-acyl-sn-glycerol 3-phosphate (lysophosphatidic acid or LPA). Third, the enzyme 1-acyl-sn-glycerol-3-phosphate acyltransferase converts LPA into phosphatidic acid (PA or 1,2-diacyl-sn-glycerol 3-phosphate) by esterifying an acyl-group to the sn-2 position of the glycerol backbone. PA is then transferred to the inner mitochondrial membrane to continue cardiolipin synthesis. Fourth, magnesium-dependent phosphatidate cytidylyltransferase catalyzes the conversion of PA into CDP-diacylglycerol. Fifth, CDP-diacylglycerol--glycerol-3-phosphate 3-phosphatidyltransferase synthesizes phosphatidylglycerophosphate (PGP). Sixth, phosphatidylglycerophosphatase and protein-tyrosine phosphatase dephosphorylates PGP to form phosphatidylglycerol (PG). Last, cardiolipin synthase catalyzes the synthesis of cardiolipin by transferring a phosphatidyl group from a second CDP-diacylglycerol to PG. It requires a divalent metal cation cofactor. Newly synthesized cardiolipins undergo remodeling, a process carried out by the enzyme tafazzin. A mutated tafazzin gene disrupts this post-synthetic remodeling and causes Barth syndrome (BTHS), an X-linked human disease (PMID: 16973164). BTHS patients seem to lack acyl specificity and consequently, many potential cardiolipin species can exist (PMID: 16226238).

## References
PMID 16678169, PMID 21173190, PMID 22409430, PMID 18238778, PMID 16460752, PMID 24549054, PMID 7772607, PMID 14702039, PMID 17974005